Pathway: Biotin metabolism - Bacillus licheniformis DSM 13 = ATCC 14580
KEGG pathway bld00780
Organism: Bacillus licheniformis DSM 13 = ATCC 14580 (Prokaryotes > Bacteria > Bacilli > Bacillus)
Projected from a reference pathway through KEGG orthologs, so not all of it need apply to this organism.
Class: Metabolism > Metabolism of cofactors and vitamins

Biotin (vitamin H or vitamin B7) is the essential cofactor of biotin-dependent carboxylases, such as pyruvate carboxylase and acetyl-CoA carboxylase. Mammals cannot synthesize biotin, while in bacteria, fungi, and plants it is synthesized from pimelate thioester through different pathways. In E. coli and many organisms, pimelate thioester is derived from malonyl-ACP. The pathway starts with the methylation to malonyl-ACP methyl ester, followed by the fatty acid chain elongation cycle to form pimeloyl-ACP methyl ester, which is then demethylated to form pimeloyl-ACP. Pimeloyl-ACP is converted to biotin through the final four steps in the biotin bicyclic ring assembly, which are conserved among biotin-producing organisms. In B. subtilis, biotin is derived from pimeloyl-ACP formed by oxidative cleavage of long-chain acyl-ACPs. Some bacteria synthesize biotin from pimeloyl-CoA derived from pimelate. Biotin is covalently attached to biotin-dependent carboxylase by biotin protein ligase, also known as holocarboxylase synthase in mammals, to form an active holocarboxylase. After degradation of the biotinylated carboxylase into biocytin, it is further degraded by biotinidase to release free biotin, which is recycled in holocarboxylase synthesis. Biotin is catabolized by beta-oxidation of the valeric acid side chain or oxidation of sulfur in the heterocyclic ring.

## Biotin biosynthesis, pimeloyl-ACP/CoA => biotin (module M00123, complete in this genome)
Step 1: Pimeloyl-[acyl-carrier protein] => 8-Amino-7-oxononanoate. Pimeloyl-[acyl-carrier protein] + L-Alanine <=> 8-Amino-7-oxononanoate + Acyl-carrier protein + CO2 (R10124, EC 2.3.1.47). Catalysed by 8-amino-7-oxononanoate synthase: bioF (BLi00768).
Step 2: New starting compound: Pimeloyl-CoA => 8-Amino-7-oxononanoate. Pimeloyl-CoA + L-Alanine <=> 8-Amino-7-oxononanoate + CoA + CO2 (R03210, EC 2.3.1.47). Catalysed by 8-amino-7-oxononanoate synthase: bioF.
Step 3: 8-Amino-7-oxononanoate => 7,8-Diaminononanoate. Reaction R03231. No gene is listed for this step.
* Alternative to step 3: 8-Amino-7-oxononanoate => 7,8-Diaminononanoate. L-Lysine + 8-Amino-7-oxononanoate <=> L-2-Aminoadipate 6-semialdehyde + 7,8-Diaminononanoate (R10699, EC 2.6.1.105). Catalysed by lysine---8-amino-7-oxononanoate aminotransferase: bioA (BLi00767).
Step 4: 7,8-Diaminononanoate => Dethiobiotin. ATP + 7,8-Diaminononanoate + CO2 <=> ADP + Orthophosphate + Dethiobiotin (R03182, EC 6.3.3.3). Catalysed by dethiobiotin synthetase: bioD (BLi00769).
Step 5: Dethiobiotin => Biotin. Dethiobiotin + Sulfur donor + 2 S-Adenosyl-L-methionine + 2 e- + 2 H+ <=> Biotin + 2 L-Methionine + 2 5'-Deoxyadenosine (R01078, EC 2.8.1.6). Catalysed by biotin synthase: bioB (BLi00770).

## Pimeloyl-ACP biosynthesis, BioC-BioH pathway, malonyl-ACP => pimeloyl-ACP (module M00572, partly present)
Step 1: Malonyl-[acyl-carrier protein] => Malonyl-[acp] methyl ester. Reaction R09543. No gene is listed for this step.
Step 2: Malonyl-[acp] methyl ester => 3-Ketoglutaryl-[acp] methyl ester. Malonyl-[acp] methyl ester + Malonyl-[acyl-carrier protein] <=> 3-Ketoglutaryl-[acp] methyl ester + CO2 + Acyl-carrier protein (R10115, EC 2.3.1.179). Catalysed by 3-oxoacyl-[acyl-carrier-protein] synthase II: fabF (BLi01222).
Step 3: 3-Ketoglutaryl-[acp] methyl ester => 3-Hydroxyglutaryl-[acp] methyl ester. 3-Ketoglutaryl-[acp] methyl ester + NADPH + H+ <=> 3-Hydroxyglutaryl-[acp] methyl ester + NADP+ (R10116, EC 1.1.1.100). Catalysed by 3-oxoacyl-[acyl-carrier protein] reductase: yusR (BLi00319), fabG1 (BLi01605), fabG2 (BLi01812), ymfI (BLi01911), BLi02819, ytkK (BLi03081), fabG3 (BLi03500).
Step 4: 3-Hydroxyglutaryl-[acp] methyl ester => Enoylglutaryl-[acp] methyl ester. 3-Hydroxyglutaryl-[acp] methyl ester <=> Enoylglutaryl-[acp] methyl ester + H2O (R10117, EC 4.2.1.59). Catalysed by 3-hydroxyacyl-[acyl-carrier-protein] dehydratase: BLi00490, ywpB (BLi03873).
Step 5: Enoylglutaryl-[acp] methyl ester => Glutaryl-[acp] methyl ester. Enoylglutaryl-[acp] methyl ester + NADPH + H+ <=> Glutaryl-[acp] methyl ester + NADP+ (R10118, EC 1.3.1.10). Catalysed by enoyl-[acyl-carrier protein] reductase I: fabI (BLi01266).
Step 6: Glutaryl-[acp] methyl ester => 3-Ketopimeloyl-[acp] methyl ester. Glutaryl-[acp] methyl ester + Malonyl-[acyl-carrier protein] <=> 3-Ketopimeloyl-[acp] methyl ester + CO2 + Acyl-carrier protein (R10119, EC 2.3.1.179). Catalysed by 3-oxoacyl-[acyl-carrier-protein] synthase II: fabF.
Step 7: 3-Ketopimeloyl-[acp] methyl ester => 3-Hydroxypimeloyl-[acp] methyl ester. 3-Ketopimeloyl-[acp] methyl ester + NADPH + H+ <=> 3-Hydroxypimeloyl-[acp] methyl ester + NADP+ (R10120, EC 1.1.1.100). Catalysed by 3-oxoacyl-[acyl-carrier protein] reductase: yusR, fabG1, fabG2, ymfI, BLi02819, ytkK, fabG3.
Step 8: 3-Hydroxypimeloyl-[acp] methyl ester => Enoylpimeloyl-[acp] methyl ester. 3-Hydroxypimeloyl-[acp] methyl ester <=> Enoylpimeloyl-[acp] methyl ester + H2O (R10121, EC 4.2.1.59). Catalysed by 3-hydroxyacyl-[acyl-carrier-protein] dehydratase: BLi00490, ywpB.
Step 9: Enoylpimeloyl-[acp] methyl ester => Pimeloyl-[acyl-carrier protein] methyl ester. Enoylpimeloyl-[acp] methyl ester + NADPH + H+ <=> Pimeloyl-[acyl-carrier protein] methyl ester + NADP+ (R10122, EC 1.3.1.10). Catalysed by enoyl-[acyl-carrier protein] reductase I: fabI.
Step 10: Pimeloyl-[acyl-carrier protein] methyl ester => Pimeloyl-[acyl-carrier protein]. Reaction R09725. No gene is listed for this step.

## Further reactions
* Pimelate => Pimeloyl-CoA. ATP + Pimelate + CoA <=> AMP + Diphosphate + Pimeloyl-CoA (R03209, EC 6.2.1.14). Catalysed by 6-carboxyhexanoate--CoA ligase: bioW (BLi00766).
* Long-chain acyl-[acyl-carrier protein] => Pimeloyl-[acyl-carrier protein]. Long-chain acyl-[acyl-carrier protein] + 2 Reduced flavodoxin + 3 Oxygen <=> Pimeloyl-[acyl-carrier protein] + n-Alkanal + 2 Oxidized flavodoxin + 3 H2O (R10123, EC 1.14.14.46). Catalysed by pimeloyl-[acyl-carrier protein] synthase: bioI (BLi00771).
* 8-Amino-7-(carboxyamino)nonanoate => Dethiobiotin. 8-Amino-7-(carboxyamino)nonanoate + ATP <=> Dethiobiotin + ADP + Orthophosphate (R12934, EC 6.3.3.3). Catalysed by dethiobiotin synthetase: bioD.
* Biotin => Biotinyl-5'-AMP. ATP + Biotin <=> Diphosphate + Biotinyl-5'-AMP (R01074, EC 6.3.4.15). Catalysed by BirA family transcriptional regulator, biotin operon repressor / biotin---[acetyl-CoA-carboxylase] ligase: birA (BLi02379).
* Biotinyl-5'-AMP => Holo-[carboxylase]. Biotinyl-5'-AMP + Apo-[carboxylase] <=> AMP + Holo-[carboxylase] (R05145, EC 6.3.4.15). Catalysed by BirA family transcriptional regulator, biotin operon repressor / biotin---[acetyl-CoA-carboxylase] ligase: birA.

## Compounds on the reference map, across all species
L-Lysine; Urea; Biotin; 7,8-Diaminononanoate; Pimeloyl-CoA; 8-Amino-7-oxononanoate; Malonyl-[acyl-carrier protein]; Biotinyl-CoA; Dethiobiotin; Pimelate; Biocytin; Biotinyl-5'-AMP; Holo-[carboxylase]; Malonyl-[acp] methyl ester; Pimeloyl-[acyl-carrier protein]; Pimeloyl-[acyl-carrier protein] methyl ester; 3-Ketoglutaryl-[acp] methyl ester; 3-Hydroxyglutaryl-[acp] methyl ester; Enoylglutaryl-[acp] methyl ester; Glutaryl-[acp] methyl ester; 3-Ketopimeloyl-[acp] methyl ester; 3-Hydroxypimeloyl-[acp] methyl ester; Enoylpimeloyl-[acp] methyl ester; Bisnorbiotin; Tetranorbiotin; Biotin sulfoxide; Biotin sulfone; Long-chain acyl-[acyl-carrier protein]; 8-Amino-7-(carboxyamino)nonanoate

## Modules complete in this genome
* Biotin biosynthesis, pimeloyl-ACP/CoA => biotin (M00123)
* Biotin biosynthesis, BioI pathway, long-chain-acyl-ACP => pimeloyl-ACP => biotin (M00573)
* Biotin biosynthesis, BioW pathway, pimelate => pimeloyl-CoA => biotin (M00577)

## Related pathways
* Fatty acid biosynthesis; Lysine degradation
